One subsystem of SRR9206443.asm1 (Gibbons-Lab/2021_microbiome_course_data), a genome-scale metabolic model of an organism or community that the file does not name: 9 reactions and 8 genes.
The model file names no subsystems; reactions are grouped by the subsystem or pathway that their identifiers have in BiGG, VMH, KEGG or MetaCyc, so a group may be only a fragment of its pathway.

1. Methylcrotonoyl-CoA carboxylase, EC 6.4.1.4
   3-Methylbut-2-enoyl-CoA + ATP + Bicarbonate → 3-Methylglutaconyl-CoA + ADP + H+ + Phosphate  (cytosol)
   Genes: k141_87_25 or (k141_87_23 and k141_87_25)

2. Methylglutaconyl-CoA hydratase, EC 4.2.1.18
   3-Methylglutaconyl-CoA + H2O ⇌ Hydroxymethylglutaryl CoA  (cytosol)

3. 2-oxoisovalerate dehydrogenase (acylating; 4-methyl-2-oxopentaoate), EC 1.2.1.25
   4-Methyl-2-oxopentanoate + CoA + NAD+ ⇌ CO2 + Isovaleryl-CoA + NADH  (cytosol)
   Genes: (k141_107_36 and k141_107_37) or (k141_107_37 and k141_118_31) or (k141_107_37 and k141_50_20) or (k141_107_36 and k141_107_37 and k141_118_31) or (k141_107_36 and k141_107_37 and k141_50_20)

4. 2-oxoisovalerate dehydrogenase (acylating; 3-methyl-2-oxobutanoate), EC 1.2.1.25
   3-Methyl-2-oxobutanoate + CoA + NAD+ → CO2 + Isobutyryl-CoA + NADH  (cytosol)
   Genes: (k141_107_36 and k141_107_37) or (k141_107_37 and k141_118_31) or (k141_107_37 and k141_50_20) or (k141_107_36 and k141_107_37 and k141_118_31) or (k141_107_36 and k141_107_37 and k141_50_20)

5. 2-oxoisovalerate dehydrogenase (acylating; 3-methyl-2-oxopentanoate), EC 1.2.1.25
   (S)-3-Methyl-2-oxopentanoate + CoA + NAD+ → 2-Methylbutanoyl-CoA + CO2 + NADH  (cytosol)
   Genes: (k141_107_36 and k141_107_37) or (k141_107_37 and k141_118_31) or (k141_107_37 and k141_50_20) or (k141_107_36 and k141_107_37 and k141_118_31) or (k141_107_36 and k141_107_37 and k141_50_20)

6. 2-oxoisovalerate dehydrogenase (acylating; 3-methyl-2-oxopentanoate), EC 1.3.99.3
   2-Methylbutanoyl-CoA + FAD → Trans-2-Methylbut-2-enoyl-CoA + FADH2  (cytosol)

7. 2 Methylprop 2 enoyl CoA  2 Methylbut 2 enoyl CoA, EC 4.2.1.17
   Trans-2-Methylbut-2-enoyl-CoA + H2O → (S)-3-Hydroxy-2-methylbutyryl-CoA  (cytosol)
   Genes: k141_162_22

8. 3 hydroxyacyl CoA dehydrogenase  2 Methylacetoacetyl CoA, EC 1.1.1.178, 1.1.1.35
   (S)-3-Hydroxy-2-methylbutyryl-CoA + NAD+ ⇌ 2-Methyl-3-acetoacetyl-CoA + H+ + NADH  (cytosol)
   Genes: k141_12_72

9. 2-Methylacetyl-CoA thiolase, EC 2.3.1.16, 2.3.1.9
   2-Methyl-3-acetoacetyl-CoA + CoA → Acetyl-CoA + Propanoyl-CoA  (cytosol)

Subsystem: Valine, leucine and isoleucine degradation